Penicillin and cephalosporin biosynthesis in Streptomyces scabies (strain 87.22)
Subsystem of Path2Models BMID000000140210, a genome-scale metabolic model of Streptomyces scabies (strain 87.22). It holds 4 reactions and 7 genes.
The model assigns no subsystems; reactions are grouped by the KEGG pathway of their KEGG reaction, so a group may be only a fragment of its pathway. Arrows are two-way because the pipeline did not curate directions.

1. cephalosporin C:oxygen oxidoreductase (deaminating), EC 1.4.3.3
   NH4(+) + hydrogen peroxide + (7R)-7-(5-carboxy-5-oxopentanamido)cephalosporanate(2-) <-> cephalosporin C(1-) + H2O + dioxygen  (intracellular)
   Genes: SCAB_13211

2. Cephalosporin-C acetylhdrolase, EC 3.1.1.41
   H(+) + deacetylcephalosporin C(1-) + acetate <-> cephalosporin C(1-) + H2O  (intracellular)
   Genes: SCAB_83671

3. Penicillin amidohydrolase, EC 3.5.1.11
   H2O + penicillin <-> 6-aminopenicillanic acid zwitterion + fatty acid anion  (intracellular)
   Genes: SCAB_47411 or SCAB_53111 or MetaCyc_GJ76_5180_MONOMER or MetaCyc_GJ76_7129_MONOMER

4. Penicillin hydrolase, EC 3.5.2.6
   H2O + penicillin <-> penicilloic acid  (intracellular)
   Genes: SCAB_38731

Genes: SCAB_13211, SCAB_47411, SCAB_53111, MetaCyc_GJ76_5180_MONOMER, MetaCyc_GJ76_7129_MONOMER, SCAB_38731, SCAB_83671